EMBL GEMs Eubacterium pyruvativorans i6: Glycine and Serine Metabolism
Organism: Eubacterium pyruvativorans i6
10 reactions and 13 genes.
The model file names no subsystems; reactions are grouped by the subsystem or pathway that their identifiers have in BiGG, VMH, KEGG or MetaCyc, so a group may be only a fragment of its pathway.

reaction | equation | compartment | EC | gene rule | PMID
D-serine dehydrogenase | NADP+ + D-Serine <=> 2-Aminomalonate semialdehyde + H+ + NADPH | cytosol | - | WP_090163149.1 | -
L-serine dehydrogenase | NADP+ + L-Serine <=> 2-Aminomalonate semialdehyde + H+ + NADPH | cytosol | 1.1.1.276 | WP_090163149.1 | -
Glycerate kinase | ATP + (R)-Glycerate => D-Glycerate 2-phosphate + ADP + H+ | cytosol | 2.7.1.31 | BLQ24_RS02075 | -
Phosphoglycerate dehydrogenase | 3-Phospho-D-glycerate + NAD+ => 3-Phosphohydroxypyruvate + H+ + NADH | cytosol | 1.1.1.95 | BLQ24_RS04000 | -
Phosphoserine transaminase | 3-Phosphohydroxypyruvate + L-Glutamate => 2-Oxoglutarate + O-Phospho-L-serine | cytosol | 2.6.1.52 | serC | -
Phosphoserine phosphatase (L-serine) | H2O + O-Phospho-L-serine => Phosphate + L-Serine | cytosol | 3.1.3.3 | BLQ24_RS04310 or thrH | -
Glycine hydroxymethyltransferase, reversible | L-Serine + 5,6,7,8-Tetrahydrofolate <=> Glycine + H2O + 5,10-Methylenetetrahydrofolate | cytosol | 2.1.2.1 | BLQ24_RS02995 or BLQ24_RS03795 | -
L-serine deaminase | L-Serine => Ammonium + Pyruvate | cytosol | 4.3.1.19 | ilvA or (sdaAA and sdaAB) | -
D-serine deaminase | D-Serine => Ammonium + Pyruvate | cytosol | 4.3.1.18 | BLQ24_RS03805 | -
L-threonine dehydrogenase | NAD+ + L-Threonine => L-2-Amino-3-oxobutanoate + H+ + NADH | cytosol | 1.1.1.103 | BLQ24_RS05165 | -

Genes: WP_090163149.1, BLQ24_RS02995, BLQ24_RS03795, BLQ24_RS02075, BLQ24_RS04000, serC, BLQ24_RS04310, thrH, BLQ24_RS03805, ilvA, sdaAA, sdaAB, BLQ24_RS05165